Tryptophan metabolism in Limosilactobacillus reuteri
Subsystem of Lactobacillus reuteri strain An71 (Tjmoutinho/Lactobacillus), a genome-scale metabolic model of Limosilactobacillus reuteri. It holds 3 reactions and 2 genes.
The model file names no subsystems; reactions are grouped by the subsystem or pathway that their identifiers have in BiGG, VMH, KEGG or MetaCyc, so a group may be only a fragment of its pathway.

- H2O + NADP + 5-(2'-Formylethyl)-4,6-dihydroxypicolinate <-> NADPH + 2 H+ + 5-(2'-Carboxyethyl)-4,6-dihydroxypicolinate in the cytosol. rxn03366 (EC 1.2.1.-), encoded by 1598_._312_._peg_._1728.
- H2O + NAD + 5-(2'-Formylethyl)-4,6-dihydroxypicolinate <-> NADH + 2 H+ + 5-(2'-Carboxyethyl)-4,6-dihydroxypicolinate in the cytosol. rxn03365 (EC 1.2.1.-), encoded by 1598_._312_._peg_._1728.
- H2O + Indole-3-acetamide -> NH3 + Indoleacetate in the cytosol. Indole-3-acetamide amidohydrolase (EC 3.5.1.4), encoded by 1598_._312_._peg_._1271.